# Selenocompound metabolism - Tardiphaga sp. vice154
KEGG pathway tarv00450
Organism: Tardiphaga sp. vice154 (Prokaryotes > Bacteria > Alphaproteobacteria > Tardiphaga)
Genes are placed on KEGG's reference pathway by orthology. The organism may not use every step.
Only part of this genome's gene assignments is listed here.
Class: Metabolism > Metabolism of other amino acids

Reactions:
- L-Selenocysteine => L-Alanine + Hydrogen selenide. L-Selenocysteine + Reduced acceptor <=> Hydrogen selenide + L-Alanine + Acceptor (R03599, EC 4.4.1.16). Catalysed by cysteine desulfurase / selenocysteine lyase: FIU28_13815.
- Hydrogen selenide => Selenophosphoric acid. ATP + Hydrogen selenide + H2O <=> AMP + Selenophosphoric acid + Orthophosphate (R03595, EC 2.7.9.3). Catalysed by selenide, water dikinase: selD (FIU28_03050).
- Selenate => Adenylyl selenate. ATP + Selenate <=> Diphosphate + Adenylyl selenate (R04929, EC 2.7.7.4). Catalysed by bifunctional enzyme CysN/CysC: cysC (FIU28_14210).
- L-Selenocystathionine => Selenohomocysteine. L-Selenocystathionine + H2O <=> Selenohomocysteine + Ammonia + Pyruvate (R04941, EC 4.4.1.13). Catalysed by cysteine-S-conjugate beta-lyase: metC (FIU28_14755).
- Selenohomocysteine => L-Selenomethionine. Selenohomocysteine + 5-Methyltetrahydropteroyltri-L-glutamate <=> L-Selenomethionine + Tetrahydropteroyltri-L-glutamate (R09365, EC 2.1.1.13). Catalysed by 5-methyltetrahydrofolate--homocysteine methyltransferase: metH (FIU28_21970).
